One subsystem of AGORA 1.03 Lactobacillus gastricus PS3, a genome-scale metabolic model of Lactobacillus gastricus PS3: 22 reactions and 22 genes.

1. homoserine O-trans-acetylase, EC 2.3.1.31
   Acetyl-CoA + L-homoserine <=> O-Acetyl-L-homoserine + CoA  (cytosol)
   Genes: g.24613.CDS.674

2. O-acetylhomoserine (thiol)-lyase, EC 2.5.1.49
   O-Acetyl-L-homoserine + Hydrogen sulfide => acetate + H+ + L-homocysteine  (cytosol)
   Genes: 1144300.3.peg.1093

3. O-Acetyl-L-homoserine acetate-lyase
   O-Acetyl-L-homoserine + Reduced thioredoxin + thiosulfate(2-) <=> acetate + H+ + L-homocysteine + Sulfite + Oxidized thioredoxin  (cytosol)
   Genes: 1144300.3.peg.1093

4. cysteine synthase (Thiosulfate)
   O-Acetyl-L-serine + Reduced thioredoxin + thiosulfate(2-) <=> acetate + L-cysteine + H+ + Sulfite + Oxidized thioredoxin  (cytosol)
   Genes: 1144300.3.peg.241

5. Cysteine Desulfhydrase, EC 4.4.1.1, 4.4.1.28, 4.4.1.8
   L-cysteine + H2O => Hydrogen sulfide + Ammonium + pyruvate  (cytosol)
   Genes: g.24613.CDS.1606

6. cysteine synthase, EC 2.5.1.47, 2.5.1.65
   O-Acetyl-L-serine + Hydrogen sulfide => acetate + L-cysteine + H+  (cytosol)
   Genes: 1144300.3.peg.241

7. O-Acetyl-L-homoserine succinate-lyase (adding cysteine), EC 2.5.1.48
   O-Acetyl-L-homoserine + L-cysteine => acetate + L-cystathionine + H+  (cytosol)
   Genes: 1144300.3.peg.1095

8. Cystathionine G-Lyase, EC 4.4.1.1
   L-cystathionine + H2O => 2-Oxobutanoate + L-cysteine + Ammonium  (cytosol)
   Genes: g.24613.CDS.1606

9. O-succinylhomoserine lyase (elimination), reversible, EC 2.5.1.48, 4.2.99.9, 4.3.1
   H2O + O-Succinyl-L-homoserine <=> 2-Oxobutanoate + H+ + Ammonium + Succinate  (cytosol)
   Genes: g.24613.CDS.1663

10. O-succinylhomoserine lyase reversible
   L-cysteine + O-Succinyl-L-homoserine <=> L-cystathionine + H+ + Succinate  (cytosol)
   Genes: 1144300.3.peg.1095

11. O-succinylhomoserine lyase (H2S), irreversible, EC 2.5.1.-, 2.5.1.48
   Hydrogen sulfide + O-Succinyl-L-homoserine => H+ + L-homocysteine + Succinate  (cytosol)
   Genes: 1144300.3.peg.1095

12. homocysteine S-methyltransferase, EC 2.1.1, 2.1.1.10
   S-Adenosyl-L-methionine + L-homocysteine => S-Adenosyl-L-homocysteine + H+ + L-methionine  (cytosol)
   Genes: 1144300.3.peg.26

13. S-adenosylhomocysteine nucleosidase reversible, EC 3.2.2.9
   S-Adenosyl-L-homocysteine + H2O <=> Adenine + S-Ribosyl-L-homocysteine  (cytosol)
   Genes: g.24613.CDS.1112 and g.24613.CDS.1112

14. ribosylhomocysteinase
   H2O + S-Ribosyl-L-homocysteine => L-homocysteine + D-ribose  (cytosol)

15. Homocysteine Methyltransferase, EC 2.1.1.10
   L-homocysteine + S-Methyl-L-methionine => H+ + 2 L-methionine  (cytosol)
   Genes: g.24613.CDS.614

16. Methionine Adenosyltransferase, EC 2.5.1.6
   ATP + H2O + L-methionine => S-Adenosyl-L-methionine + phosphate + Diphosphate  (cytosol)
   Genes: g.24613.CDS.1139

17. 5 methyltetrahydropteroyltriglutamate homocysteine S methyltransferase
   5 Methyltetrahydropteroyltri L glutamate + L-homocysteine => L-methionine + Tetrahydropteroyltri L glutamate  (cytosol)
   Genes: 1144300.3.peg.1513 or 1144300.3.peg.1514

18. S-ribosylhomocysteine cleavage enzyme, EC 4.4.1.21
   S-Ribosyl-L-homocysteine => 4,5-dihydroxy-2,3-pentanedione + L-homocysteine  (cytosol)
   Genes: g.24613.CDS.1360

19. homoserine O-succinyltransferase, EC 2.3.1.46
   L-homoserine + Succinyl-CoA => CoA + O-Succinyl-L-homoserine  (cytosol)
   Genes: 1144300.3.peg.1094 or 1144300.3.peg.242

20. 3-Mercaptolactate:NAD+ Oxidoreductase
   3-Mercaptolactate + NAD+ <=> H+ + 3-mercaptopyruvate + NADH  (cytosol)
   Genes: g.24613.CDS.458 or g.24613.CDS.786 or g.24613.CDS.775 or g.24613.CDS.36 or g.24613.CDS.1669

21. Serine acetyltransferase (EC 2.3.1.30)
   Acetyl-CoA + L-serine => O-Acetyl-L-serine + CoA  (cytosol)

22. 2-keto-4-methylthiobutyrate transamination, EC 2.6.1.5, 2.6.1.57
   2-keto-4-methylthiobutyrate + L-glutamate(1-) => 2-Oxoglutarate + L-methionine  (cytosol)
   Genes: g.24613.CDS.37 or g.24613.CDS.1820

Subsystem: Methionine and cysteine metabolism